One subsystem of output_orthofinder_from_ec042 (PaulineGHG/aucomana), a genome-scale metabolic model of an organism or community that the file does not name: 5 reactions and 8 genes.

reaction | equation | compartment | EC | gene rule | PMID
peptidoglycan synthetase (penicillin-binding protein 3) | 2 ditrans,octacis-undecaprenyldiphospho-N-acetyl-(N-acetylglucosaminyl)muramoyl-L-alanyl-γ-D-isoglutaminyl-N-(β-D-asparaginyl)-L-lysyl-D-alanyl-D-alanine -> H+ + a peptidoglycan dimer (E. faeciums) + di-trans,octa-cis-undecaprenyl diphosphate | cytosol | - | (ECIAI1_0083) or (ECIAI1_0147) | -
penicillin-binding protein 5 (D-alanyl-D-alanine carboxypeptidase) | 2 a peptidoglycan dimer (E. faeciums) + H+ -> a peptidoglycan tetramer with a D,D cross-link (Enterococcus faecium) + D-alanine | cytosol | - | (ECIAI1_0615) or (ECIAI1_2080) or (ECIAI1_3330) or (ECIAI1_0878) | -
phospho-N-acetylmuramoyl-pentapeptide-transfera se | UDP-N-acetyl-α-D-muramoyl-L-alanyl-γ-D-glutamyl-L-lysyl-D-alanyl-D-alanine + di-trans,octa-cis-undecaprenyl phosphate <-> undecaprenyl-diphospho-N-acetylmuramoyl-L-alanyl-γ-D-glutamyl-L-lysyl- D-alanyl-D-alanine + UMP | cytosol | - | ECIAI1_0086 | -
UDP-N-acetylglucosamine--N-acetylmuramyl-(penta pe ptide pyrophosphoryl-undecaprenol N-acetylglucosamine transferase | undecaprenyl-diphospho-N-acetylmuramoyl-L-alanyl-γ-D-glutamyl-L-lysyl- D-alanyl-D-alanine + UDP-N-acetyl-α-D-glucosamine -> H+ + ditrans,octacis-undecaprenyldiphospho-N-acetyl-(N-acetyl-β-D-glucosaminyl)muramoyl-L-alanyl-γ-D-glutamyl-L-lysyl-D-alanyl-D-alanine + UDP | cytosol | - | ECIAI1_0089 | -
peptidoglycan synthetase (penicillin-binding protein 3) | a peptidoglycan with (L-alanyl-γ-D-glutamyl-L-lysyl-D-alanyl-D-alanine) pentapeptide + ditrans,octacis-undecaprenyldiphospho-N-acetyl-(N-acetyl-β-D-glucosaminyl)muramoyl-L-alanyl-γ-D-glutamyl-L-lysyl-D-alanyl-D-alanine -> di-trans,octa-cis-undecaprenyl diphosphate + a peptidoglycan with (L-alanyl-γ-D-glutamyl-L-lysyl-D-alanyl-D-alanine) pentapeptide | cytosol | - | (ECIAI1_0083) or (ECIAI1_0147) | -

Genes: ECIAI1_0083, ECIAI1_0147, ECIAI1_0615, ECIAI1_2080, ECIAI1_3330, ECIAI1_0878, ECIAI1_0086, ECIAI1_0089

Subsystem: peptidoglycan biosynthesis IV (Enterococcus faecium)